Pathway: Nitrogen cycle - Thalassospira sp. GO-4
KEGG pathway thgo01310
Organism: Thalassospira sp. GO-4 (Prokaryotes > Bacteria > Alphaproteobacteria > Thalassospira)
Projected from a reference pathway through KEGG orthologs, so not all of it need apply to this organism.
Class: Pathway map

[Assimilatory nitrate reduction, nitrate => ammonia (module M00531, complete in this genome)]
1. Nitrate => Nitrite. Nitrite + Acceptor + H2O <=> Nitrate + Reduced acceptor (R00798, EC 1.7.99.-). Catalysed by nitrate reductase / nitrite oxidoreductase, alpha subunit: M9H61_18140; nitrate reductase / nitrite oxidoreductase, beta subunit: narH (M9H61_18145); assimilatory nitrate reductase catalytic subunit: M9H61_10490; nitrate reductase gamma subunit: narI (M9H61_18155).
2. Nitrite => Ammonia. Ammonia + 3 NAD+ + 2 H2O <=> Nitrite + 3 NADH + 3 H+ (R00787, EC 1.7.1.4). Catalysed by nitrite reductase [NAD(P)H] small subunit: nirD (M9H61_10485); nitrite reductase [NAD(P)H] large subunit: nirB (M9H61_10480). Alternatively: Ammonia + 3 NADP+ + 2 H2O <=> Nitrite + 3 NADPH + 3 H+ (R00789, EC 1.7.1.4). Catalysed by nitrite reductase [NAD(P)H] small subunit: nirD; nitrite reductase [NAD(P)H] large subunit: nirB.

[Further reactions]
  Nitrous oxide => Nitrogen. Nitrogen + 2 Ferricytochrome c + H2O <=> Nitrous oxide + 2 Ferrocytochrome c + 2 H+ (R02804, EC 1.7.2.4). Catalysed by nitrous-oxide reductase: nosZ (M9H61_18230).
  Nitrate => Nitrite. Nitrate + Hydroquinone <=> Nitrite + Quinone + H2O (R09497, EC 1.7.5.1). Catalysed by nitrate reductase / nitrite oxidoreductase, alpha subunit: M9H61_18140; nitrate reductase / nitrite oxidoreductase, beta subunit: narH; nitrate reductase gamma subunit: narI.

[Modules complete in this genome]
  Assimilatory nitrate reduction, nitrate => ammonia (M00531)
